Pyruvate metabolism in Limosilactobacillus ingluviei
Subsystem of Lactobacillus ingluviei strain DSM 14792 (Tjmoutinho/Lactobacillus), a genome-scale metabolic model of Limosilactobacillus ingluviei. It holds 8 reactions and 13 genes.
The model file names no subsystems; reactions are grouped by the subsystem or pathway that their identifiers have in BiGG, VMH, KEGG or MetaCyc, so a group may be only a fragment of its pathway.

reaction | equation | compartment | EC | gene rule | PMID
(R)-Lactate:ferricytochrome-c 2-oxidoreductase | 2 Cytochrome c3+ + D-Lactate ⇌ Pyruvate + 2 H+ + 2 Cytochrome c2+ | cytosol | 1.1.2.4 | 148604_._4_._peg_._1298 or 148604_._4_._peg_._167 or 148604_._4_._peg_._276 or 148604_._4_._peg_._656 | -
ATP:pyruvate,water phosphotransferase | H2O + ATP + Pyruvate → Phosphate + AMP + Phosphoenolpyruvate + 3 H+ | cytosol | 2.7.9.2 | 148604_._4_._peg_._240 | -
(R)-Lactate:NAD+ oxidoreductase | NAD + D-Lactate ⇌ NADH + Pyruvate + H+ | cytosol | 1.1.1.28 | (148604_._4_._peg_._1298 or 148604_._4_._peg_._167 or 148604_._4_._peg_._276 or 148604_._4_._peg_._656) or (148604_._4_._peg_._1298 or 148604_._4_._peg_._167 or 148604_._4_._peg_._276 or 148604_._4_._peg_._656) | -
(S)-Lactate:ferricytochrome-c 2-oxidoreductase | 2 Cytochrome c3+ + L-Lactate ⇌ Pyruvate + 2 H+ + 2 Cytochrome c2+ | cytosol | 1.1.2.3 | 148604_._4_._peg_._168 or 148604_._4_._peg_._1848 or 148604_._4_._peg_._255 or 148604_._4_._peg_._681 | -
oxaloacetate carboxy-lyase (pyruvate-forming) | Oxaloacetate + H+ → CO2 + Pyruvate | cytosol | 1.1.1.38, 1.1.1.40, 4.1.1.112 | 148604_._4_._peg_._687 | -
(S)-malate:NAD+ oxidoreductase (decarboxylating) | NAD + L-Malate → NADH + CO2 + Pyruvate | cytosol | 1.1.1.38, 1.1.1.39 | 148604_._4_._peg_._1381 | -
diphosphate:acetate phosphotransferase | PPi + Acetate ⇌ Phosphate + Acetylphosphate | cytosol | 2.7.2.12 | 148604_._4_._peg_._553 | -
(S)-lactate acetaldehyde-lyase (formate-forming) | L-Lactate ⇌ Formate + Acetaldehyde | cytosol | 4.1.2.36 | 148604_._4_._peg_._1111 | -

Genes: 148604_._4_._peg_._1298, 148604_._4_._peg_._167, 148604_._4_._peg_._276, 148604_._4_._peg_._656, 148604_._4_._peg_._240, 148604_._4_._peg_._687, 148604_._4_._peg_._168, 148604_._4_._peg_._1848, 148604_._4_._peg_._255, 148604_._4_._peg_._681, 148604_._4_._peg_._1381, 148604_._4_._peg_._553, 148604_._4_._peg_._1111